AGORA2 Clostridium clostridioforme 90A4: Geraniol degradation
Organism: Clostridium clostridioforme 90A4
4 reactions and 12 genes.

reaction | equation | compartment | EC | gene rule | PMID
GDPDPL: geranyl-diphosphate diphosphate-lyase [(3R)-linalool-forming] | Geranyl diphosphate + Water ⇌ (3R)-Linalool + Diphosphate | cytosol | - | WP_002567726.1 or HMPREF1081_RS22920 or WP_002586797.1 or HMPREF1081_RS09105 | -
GRNLOR: geranial:NAD+ oxidoreductase | Water + Nicotinamide adenine dinucleotide + trans-Citral ⇌ Geranic acid + 2 proton + Nicotinamide adenine dinucleotide - reduced | cytosol | - | WP_002583313.1 or HMPREF1081_RS04705 | -
HMHOR: 3-hydroxy-5-methylhex-4-enoyl-CoA:NAD+ oxidoreductase | 3-Hydroxy-5-methylhex-4-enoyl-CoA + Nicotinamide adenine dinucleotide ⇌ 5-Methyl-3-oxo-4-hexenoyl-CoA + proton + Nicotinamide adenine dinucleotide - reduced | cytosol | - | HMPREF1081_RS06685 | -
HMPGCOAAL: 3-hydroxy-3-(4-methylpent-3-en-1-yl)glutaryl-CoA acetate-lyase | 3-Hydroxy-3-(4-methylpent-3-en-1-yl)glutaryl-CoA ⇌ 7-Methyl-3-oxo-6-octenoyl-CoA + Acetate | cytosol | - | HMPREF1081_RS18675 or WP_002585914.1 or HMPREF1081_RS16620 or WP_002585740.1 or HMPREF1081_RS27920 | -